Model Exported from COBRA Toolbox (emilpaulitz/PCM): MetaCyc:pyrimidine ribonucleosides salvage I
Organism: an organism or community that the file does not name
5 reactions and 2 genes.

reaction | equation | compartment | EC | gene rule | PMID
ATP:cytidine 5'-phosphotransferase | Adenosine 5-triphosphate + Cytidine + 0.0537798 prot_Q9LK34 -> Adenosine 5-diphosphate + H+, proton + Cytidine 5-monophosphate | chloroplast | 2.7.1.213, 2.7.1.48 | At3g27190 | -
cytidine aminohydrolase | H2O, water + H+, proton + Cytidine + 0.447731 prot_standard -> Uridine + Ammonia | chloroplast | 3.5.4.5 | - | -
ATP:uridine 5'-phosphotransferase | Adenosine 5-triphosphate + Uridine + 0.0537798 prot_Q9LK34 -> Adenosine 5-diphosphate + H+, proton + Uridine 5-phosphate | chloroplast | 2.7.1.213, 2.7.1.48 | At3g27190 | -
ATP:uridine 5'-phosphotransferase | Adenosine 5-triphosphate + Uridine + 0.053998 prot_Q9FKS0 -> Adenosine 5-diphosphate + H+, proton + Uridine 5-phosphate | chloroplast | 2.7.1.213, 2.7.1.48 | At5g40870 | -
ATP:cytidine 5'-phosphotransferase | Adenosine 5-triphosphate + Cytidine + 0.053998 prot_Q9FKS0 -> Adenosine 5-diphosphate + H+, proton + Cytidine 5-monophosphate | chloroplast | 2.7.1.213, 2.7.1.48 | At5g40870 | -